Clostridium sp M62/1 (cgj-tang/MAMBO_MCMC_run): Pentose and glucuronate interconversions
Organism: Clostridium sp. M62/1
3 reactions and 5 genes.
The model file names no subsystems; reactions are grouped by the subsystem or pathway that their identifiers have in BiGG, VMH, KEGG or MetaCyc, so a group may be only a fragment of its pathway.

1. L-arabinitol:NADP oxidoreductase (ABTOXy), EC 1.1.1.21
   L-arabinitol + NADP+ <=> L-arabinose + H+ + NADPH  (cytosol)
   Genes: 0000000.0.peg.1164 or 0000000.0.peg.1409 or 0000000.0.peg.1417

2. L-ribulose-5-phosphate 3-epimerase (RB5PE), EC 5.1.3.22, 5.-.-.-
   L-Ribulose 5-phosphate <=> L-Xylulose 5-phosphate  (cytosol)
   Genes: 411486.3.peg.139

3. UDPglucoseNAD+ oxidoreductase (UDPGDr), EC 1.1.1.22
   H2O + 2 NAD+ + UDPglucose <=> 3 H+ + 2 NADH + UDP-D-glucuronate  (cytosol)
   Genes: 0000000.0.peg.1937